Pyrimidine synthesis in Salmonella enterica subsp enterica serovar Typhi str E98 3139
Subsystem of AGORA2 Salmonella enterica subsp enterica serovar Typhi str E98 3139, a genome-scale metabolic model of Salmonella enterica subsp enterica serovar Typhi str E98 3139, version 2.01. It holds 23 reactions and 16 genes.

- 2 ATP + L-glutamine + Water + Bicarbonate -> 2 ADP + Carbamoyl phosphate + L-glutamate + 2 proton + hydrogenphosphate in the cytosol. Carbamoyl-Phosphate Synthase (Glutamine-Hydrolysing) (EC 6.3.5.5), encoded by 496064.4.2631_1.peg or 496064.4.2632_4.peg.
- L-aspartate + Carbamoyl phosphate -> N-Carbamoyl-L-aspartate + proton + hydrogenphosphate in the cytosol. aspartate carbamoyltransferase (EC 2.1.3.2), encoded by 496064.4.1039_5.peg.
- (S)-dihydroorotate + Water <-> N-Carbamoyl-L-aspartate + proton in the cytosol. Dihydroorotase (EC 3.5.2.3), encoded by 496064.4.3875_6.peg.
- ATP + L-glutamine + Water + UTP -> ADP + CTP + L-glutamate + 2 proton + hydrogenphosphate in the cytosol. CTP Synthase (Glutamine) (EC 6.3.4.2), encoded by 496064.4.4992_19.peg.
- (S)-dihydroorotate + Ubiquinone-8 -> Orotate + Ubiquinol-8 in the cytosol. dihydoorotic acid dehydrogenase (quinone8) (EC 1.3.5.2), encoded by 496064.4.3137_12.peg.
- Orotate + 5-Phospho-alpha-D-ribose 1-diphosphate -> Orotidine 5-phosphate + Diphosphate in the cytosol. Orotidine-5-phosphate pyrophosphate phosphoribosyltransferase (EC 2.4.2.10), encoded by 496064.4.594_13.peg.
- proton + Orotidine 5-phosphate -> Carbon dioxide + UMP in the cytosol. Orotidine-5-Phosphate Decarboxylase (EC 4.1.1.23), encoded by 496064.4.1575_14.peg.
- (S)-dihydroorotate + Menaquinone 8 -> Menaquinol 8 + Orotate in the cytosol. dihydroorotic acid (menaquinone-8) (EC 1.3.5.2), encoded by 496064.4.3137_12.peg.
- ATP + Uridine -> ADP + proton + UMP in the cytosol. Uridine Kinase (ATP:Uridine) (EC 2.7.1.213, 2.7.1.48), encoded by Salmonellentericaenterica_010200007971.
- Cytidine + dCTP -> CMP + dCDP + proton in the cytosol. cytidine kinase (dCTP:Cytidine) (EC 2.7.1.48), encoded by Salmonellentericaenterica_010200007971.
- Cytidine + dUTP -> CMP + dUDP + proton in the cytosol. cytidine kinase (dUTP:Cytidine) (EC 2.7.1.48), encoded by Salmonellentericaenterica_010200007971.
- Cytidine + dATP -> CMP + dADP + proton in the cytosol. cytidine kinase (dATP:Cytidine) (EC 2.7.1.48), encoded by Salmonellentericaenterica_010200007971.
- Cytidine + dGTP -> CMP + dGDP + proton in the cytosol. cytidine kinase (dGTP:Cytidine) (EC 2.7.1.48), encoded by Salmonellentericaenterica_010200007971.
- Cytidine + dTTP -> CMP + dTDP + proton in the cytosol. cytidine kinase (dTTP:Cytidine) (EC 2.7.1.48), encoded by Salmonellentericaenterica_010200007971.
- GTP + Uridine -> GDP + proton + UMP in the cytosol. uridine kinase (GTP:Uridine) (EC 2.7.1.48), encoded by Salmonellentericaenterica_010200007971.
- ITP(3-) + Uridine -> proton + IDP(3-) + UMP in the cytosol. uridine kinase (ITP:Uridine) (EC 2.7.1.48), encoded by Salmonellentericaenterica_010200007971.
- Uridine + UTP -> proton + UDP + UMP in the cytosol. uridine kinase (UTP:Uridine) (EC 2.7.1.48), encoded by Salmonellentericaenterica_010200007971.
- dCTP + Uridine -> dCDP + proton + UMP in the cytosol. uridine kinase (dCTP:Uridine) (EC 2.7.1.48), encoded by Salmonellentericaenterica_010200007971.
- dUTP + Uridine -> dUDP + proton + UMP in the cytosol. uridine kinase (dUTP:Uridine) (EC 2.7.1.48), encoded by Salmonellentericaenterica_010200007971.
- dATP + Uridine -> dADP + proton + UMP in the cytosol. uridine kinase (dATP:Uridine) (EC 2.7.1.48), encoded by Salmonellentericaenterica_010200007971.
- dGTP + Uridine -> dGDP + proton + UMP in the cytosol. uridine kinase (dGTP:Uridine) (EC 2.7.1.48), encoded by Salmonellentericaenterica_010200007971.
- dTTP + Uridine -> dTDP + proton + UMP in the cytosol. uridine kinase (dTTP:Uridine) (EC 2.7.1.48), encoded by Salmonellentericaenterica_010200007971.
- alpha-D-Ribose 5-phosphate + uracil <-> Water + Pseudouridine 5-phosphate in the cytosol. yUMP synthetase (EC 4.2.1.70), encoded by (Salmonellentericaenterica_010200010326 and Salmonellentericaenterica_010200017232) or (Salmonellentericaenterica_010200012395 and Salmonellentericaenterica_010200018097 and Salmonellentericaenterica_010200023519 and Salmonellentericaenterica_010200003044 and unknown gene and Salmonellentericaenterica_010200021279).

Genes: 496064.4.1039_5.peg, 496064.4.2631_1.peg, 496064.4.2632_4.peg, 496064.4.4992_19.peg, 496064.4.3137_12.peg, 496064.4.3875_6.peg, 496064.4.1575_14.peg, 496064.4.594_13.peg, Salmonellentericaenterica_010200007971, Salmonellentericaenterica_010200010326, Salmonellentericaenterica_010200017232, Salmonellentericaenterica_010200012395, Salmonellentericaenterica_010200018097, Salmonellentericaenterica_010200023519, Salmonellentericaenterica_010200003044, Salmonellentericaenterica_010200021279